Glyoxylate and dicarboxylate metabolism in Campylobacter jejuni subsp. jejuni 00-2538
Subsystem of 1380768.3 (emmamglass/PATHGENN), a genome-scale metabolic model of Campylobacter jejuni subsp. jejuni 00-2538. It holds 8 reactions and 18 genes.
The model file names no subsystems; reactions are grouped by the subsystem or pathway that their identifiers have in BiGG, VMH, KEGG or MetaCyc, so a group may be only a fragment of its pathway.
The model names genes by KEGG entries, such as cje:Cj1385. These are probably homologs, not this organism's own genes.

1. CAT (rxn31381_c), EC 1.11.1.21, 1.11.1.6
   2 H2O2 -> O2 + 2 H2O  (cytosol)
   Genes: cje:Cj1385

2. Formyltetrahydrofolate Hydrolase (rxn32194_c), EC 3.5.1.10
   H2O + 10-Formyltetrahydrofolate <-> Formate + H+ + Tetrahydrofolate  (cytosol)
   Genes: cje:Cj0790

3. Nad+ Oxidoreductase (rxn33328_c), EC 1.17.1.9, 1.2.1.2
   Formate + NAD -> NADH + CO2  (cytosol)
   Genes: cje:Cj1511c or chyo:CHH_1521 or cje:Cj1509c or cjj:CJJ81176_1504 or cje:Cj1510c or ars:ADJ73_15355

4. Glycolaldehyde Dehydrogenase (rxn31785_c), EC 1.2.1.21
   Glycolaldehyde + H2O + NAD -> NADH + 2 H+ + Glycolate  (cytosol)
   Genes: cjs:CJS3_0481

5. (S)-2-Hydroxy-Acid Oxidase (rxn34231_c), EC 1.1.3.15
   Glycolate + O2 -> Glyoxalate + H2O2  (cytosol)
   Genes: dao:Desac_0637 or ftq:RO31_1351 or cje:Cj0991c or dhd:Dhaf_0706 or cje:Cj1213c

6. Glycolate dehydrogenase (NAD) (rxn34300_c), EC 1.1.1.26, 1.1.1.29, 1.1.99.14
   NAD + Glycolate <-> NADH + Glyoxalate + H+  (cytosol)
   Genes: cje:Cj0373

7. (2S)-ethylmalonyl-CoA epimerase (rxn16825_c), EC 5.1.99.1
   Ethylmalonyl-CoA <-> (2R)-ethylmalonyl-CoA  (cytosol)
   Genes: cjb:BN148_1301

8. Phosphoglycolate Phosphatase, Glyoxysomal (rxn35247_c), EC 3.1.3.18
   2-Phosphoglycolate + H2O -> Phosphate + Glycolate  (cytosol)
   Genes: cje:Cj1477c or cje:Cj1233